Biosynthesis of cofactors - Methylomonas sp. LW13 (part 2 of 2)
KEGG pathway metl01240
Organism: Methylomonas sp. LW13 (Prokaryotes > Bacteria > other Gammaproteobacteria > Methylomonas)
Projected from a reference pathway through KEGG orthologs, so not all of it need apply to this organism.

Riboflavin biosynthesis, plants and bacteria, GTP => riboflavin/FMN/FAD (module M00125, partly present):
3. 5-Amino-6-(5'-phosphoribosylamino)uracil => 5-Amino-6-(5'-phospho-D-ribitylamino)uracil. 5-Amino-6-(5'-phospho-D-ribitylamino)uracil + NADP+ <=> 5-Amino-6-(5'-phosphoribosylamino)uracil + NADPH + H+ (R03458, EC 1.1.1.193). Catalysed by diaminohydroxyphosphoribosylaminopyrimidine deaminase / 5-amino-6-(5-phosphoribosylamino)uracil reductase: ribD.
4. 5-Amino-6-(5'-phospho-D-ribitylamino)uracil => 5-Amino-6-(1-D-ribitylamino)uracil. Reaction R07280. No gene is listed for this step.
5. New starting compound: D-Ribulose 5-phosphate => L-3,4-Dihydroxybutan-2-one 4-phosphate. D-Ribulose 5-phosphate <=> L-3,4-Dihydroxybutan-2-one 4-phosphate + Formate (R07281, EC 4.1.99.12). Catalysed by 3,4-dihydroxy 2-butanone 4-phosphate synthase / GTP cyclohydrolase II: ribA, ribB.
6. 5-Amino-6-(1-D-ribitylamino)uracil + L-3,4-Dihydroxybutan-2-one 4-phosphate => 6,7-Dimethyl-8-(D-ribityl)lumazine. 5-Amino-6-(1-D-ribitylamino)uracil + L-3,4-Dihydroxybutan-2-one 4-phosphate <=> 6,7-Dimethyl-8-(D-ribityl)lumazine + 2 H2O + Orthophosphate (R04457, EC 2.5.1.78). Catalysed by 6,7-dimethyl-8-ribityllumazine synthase: U737_12335.
7. 6,7-Dimethyl-8-(D-ribityl)lumazine => Riboflavin. 2 6,7-Dimethyl-8-(D-ribityl)lumazine <=> Riboflavin + 5-Amino-6-(1-D-ribitylamino)uracil (R00066, EC 2.5.1.9). Catalysed by riboflavin synthase: U737_12345.
8. Riboflavin => FMN. ATP + Riboflavin <=> ADP + FMN (R00549, EC 2.7.1.26). Catalysed by riboflavin kinase / FMN adenylyltransferase: U737_23600.
9. FMN => FAD. ATP + FMN <=> Diphosphate + FAD (R00161, EC 2.7.7.2). Catalysed by riboflavin kinase / FMN adenylyltransferase: U737_23600.

Ubiquinone biosynthesis, prokaryotes, chorismate (+ polyprenyl-PP) => ubiquinol (module M00117, partly present):
1. Chorismate <=> 4-Hydroxybenzoate. 4-Hydroxybenzoate + Pyruvate <=> Chorismate (R01302, EC 4.1.3.40). Catalysed by chorismate lyase: U737_10100.
2. 4-Hydroxybenzoate + all-trans-Polyprenyl diphosphate => 4-Hydroxy-3-polyprenylbenzoate. all-trans-Polyprenyl diphosphate + 4-Hydroxybenzoate <=> 4-Hydroxy-3-polyprenylbenzoate + Diphosphate (R05000, EC 2.5.1.39). Catalysed by 4-hydroxybenzoate polyprenyltransferase: U737_24025.
3. 4-Hydroxy-3-polyprenylbenzoate => 2-Polyprenylphenol. 2-Polyprenylphenol + CO2 <=> 4-Hydroxy-3-polyprenylbenzoate (R04985, EC 4.1.1.98). Catalysed by 4-hydroxy-3-polyprenylbenzoate decarboxylase: U737_02065; flavin prenyltransferase: U737_21905.
4. 2-Polyprenylphenol => 2-Polyprenyl-6-hydroxyphenol. Reaction R08768. No gene is listed for this step.
5. 2-Polyprenyl-6-hydroxyphenol => 2-Polyprenyl-6-methoxyphenol. 2-Polyprenyl-6-hydroxyphenol + S-Adenosyl-L-methionine <=> 2-Polyprenyl-6-methoxyphenol + S-Adenosyl-L-homocysteine (R08769, EC 2.1.1.222). Catalysed by 2-polyprenyl-6-hydroxyphenyl methylase / 3-demethylubiquinone-9 3-methyltransferase: ubiG (U737_15980).
6. 2-Polyprenyl-6-methoxyphenol => 2-Methoxy-6-all-trans-polyprenyl-1,4-benzoquinol. 2-Polyprenyl-6-methoxyphenol + Oxygen <=> 2-Methoxy-6-all-trans-polyprenyl-1,4-benzoquinol + H2O (R12658, EC 1.14.13.-). Catalysed by 2-octaprenyl-6-methoxyphenol hydroxylase: U737_20335.
7. 2-Methoxy-6-all-trans-polyprenyl-1,4-benzoquinol => 5-Methoxy-2-methyl-3-(all-trans-polyprenyl)benzene-1,4-diol. S-Adenosyl-L-methionine + 2-Methoxy-6-all-trans-polyprenyl-1,4-benzoquinol <=> S-Adenosyl-L-homocysteine + 5-Methoxy-2-methyl-3-(all-trans-polyprenyl)benzene-1,4-diol (R09737, EC 2.1.1.201). Catalysed by demethylmenaquinone methyltransferase / 2-methoxy-6-polyprenyl-1,4-benzoquinol methylase: ubiE (U737_19315).
8. 5-Methoxy-2-methyl-3-(all-trans-polyprenyl)benzene-1,4-diol => 3-Demethylubiquinol. 5-Methoxy-2-methyl-3-(all-trans-polyprenyl)benzene-1,4-diol + Reduced acceptor + Oxygen <=> 3-Demethylubiquinol + Acceptor + H2O (R12067, EC 1.14.99.60). Catalysed by 3-demethoxyubiquinol 3-hydroxylase: ubiF (U737_13510).
9. 3-Demethylubiquinol => Ubiquinol. S-Adenosyl-L-methionine + 3-Demethylubiquinol <=> S-Adenosyl-L-homocysteine + Ubiquinol (R12657, EC 2.1.1.64). Catalysed by 2-polyprenyl-6-hydroxyphenyl methylase / 3-demethylubiquinone-9 3-methyltransferase: ubiG.

Pimeloyl-ACP biosynthesis, BioC-BioH pathway, malonyl-ACP => pimeloyl-ACP (module M00572, partly present):
1. Malonyl-[acyl-carrier protein] => Malonyl-[acp] methyl ester. S-Adenosyl-L-methionine + Malonyl-[acyl-carrier protein] <=> S-Adenosyl-L-homocysteine + Malonyl-[acp] methyl ester (R09543, EC 2.1.1.197). Catalysed by malonyl-CoA O-methyltransferase: bioC (U737_09985).
2. Malonyl-[acp] methyl ester => 3-Ketoglutaryl-[acp] methyl ester. Malonyl-[acp] methyl ester + Malonyl-[acyl-carrier protein] <=> 3-Ketoglutaryl-[acp] methyl ester + CO2 + Acyl-carrier protein (R10115, EC 2.3.1.179, 2.3.1.41). Catalysed by 3-oxoacyl-[acyl-carrier-protein] synthase I: U737_10575, U737_11550, U737_11690; 3-oxoacyl-[acyl-carrier-protein] synthase II: fabF (U737_04970), U737_11565.
3. 3-Ketoglutaryl-[acp] methyl ester => 3-Hydroxyglutaryl-[acp] methyl ester. 3-Ketoglutaryl-[acp] methyl ester + NADPH + H+ <=> 3-Hydroxyglutaryl-[acp] methyl ester + NADP+ (R10116, EC 1.1.1.100). Catalysed by 3-oxoacyl-[acyl-carrier protein] reductase: fabG (U737_07180), fabG (U737_11560), U737_15760.
4. 3-Hydroxyglutaryl-[acp] methyl ester => Enoylglutaryl-[acp] methyl ester. 3-Hydroxyglutaryl-[acp] methyl ester <=> Enoylglutaryl-[acp] methyl ester + H2O (R10117, EC 4.2.1.59). Catalysed by 3-hydroxyacyl-[acyl-carrier-protein] dehydratase: fabZ (U737_15550).
5. Enoylglutaryl-[acp] methyl ester => Glutaryl-[acp] methyl ester. Reaction R10118. No gene is listed for this step.
6. Glutaryl-[acp] methyl ester => 3-Ketopimeloyl-[acp] methyl ester. Glutaryl-[acp] methyl ester + Malonyl-[acyl-carrier protein] <=> 3-Ketopimeloyl-[acp] methyl ester + CO2 + Acyl-carrier protein (R10119, EC 2.3.1.179, 2.3.1.41). Catalysed by 3-oxoacyl-[acyl-carrier-protein] synthase I: U737_10575, U737_11550, U737_11690; 3-oxoacyl-[acyl-carrier-protein] synthase II: fabF, U737_11565.
7. 3-Ketopimeloyl-[acp] methyl ester => 3-Hydroxypimeloyl-[acp] methyl ester. 3-Ketopimeloyl-[acp] methyl ester + NADPH + H+ <=> 3-Hydroxypimeloyl-[acp] methyl ester + NADP+ (R10120, EC 1.1.1.100). Catalysed by 3-oxoacyl-[acyl-carrier protein] reductase: fabG, U737_15760.
8. 3-Hydroxypimeloyl-[acp] methyl ester => Enoylpimeloyl-[acp] methyl ester. 3-Hydroxypimeloyl-[acp] methyl ester <=> Enoylpimeloyl-[acp] methyl ester + H2O (R10121, EC 4.2.1.59). Catalysed by 3-hydroxyacyl-[acyl-carrier-protein] dehydratase: fabZ.
9. Enoylpimeloyl-[acp] methyl ester => Pimeloyl-[acyl-carrier protein] methyl ester. Reaction R10122. No gene is listed for this step.
10. Pimeloyl-[acyl-carrier protein] methyl ester => Pimeloyl-[acyl-carrier protein]. Pimeloyl-[acyl-carrier protein] methyl ester + H2O <=> Pimeloyl-[acyl-carrier protein] + Methanol (R09725, EC 3.1.1.85). Catalysed by pimeloyl-[acyl-carrier protein] methyl ester esterase: bioH (U737_09980).

Cobalamin biosynthesis, aerobic, uroporphyrinogen III => precorrin 2 => cobyrinate a,c-diamide (module M00925, partly present):
1. Uroporphyrinogen III => Precorrin 2. Reaction R03194 (cobA, U737_02085), as in step 6 of module M00846.
2. Precorrin 2 => Precorrin 3A. S-Adenosyl-L-methionine + Precorrin 2 <=> S-Adenosyl-L-homocysteine + Precorrin 3A + H+ (R03948, EC 2.1.1.130). Catalysed by precorrin-2/cobalt-factor-2 C20-methyltransferase: cobI.
3. Precorrin 3A => Precorrin 3B. Reaction R05217. No gene is listed for this step.
4. Precorrin 3B => Precorrin 4. S-Adenosyl-L-methionine + Precorrin 3B <=> S-Adenosyl-L-homocysteine + Precorrin 4 (R05180, EC 2.1.1.131). Catalysed by precorrin-3B C17-methyltransferase / cobalt-factor III methyltransferase: cobJ.
5. Precorrin 4 => Precorrin 5. S-Adenosyl-L-methionine + Precorrin 4 <=> S-Adenosyl-L-homocysteine + Precorrin 5 (R05181, EC 2.1.1.133). Catalysed by precorrin-4/cobalt-precorrin-4 C11-methyltransferase: cobM.
6. Precorrin 5 => Precorrin 6X. Reaction R05219. No gene is listed for this step.
7. Precorrin 6X => Precorrin 6Y. Reaction R05150. No gene is listed for this step.
8. Precorrin 6Y => Precorrin 8X. 2 S-Adenosyl-L-methionine + Precorrin 6Y <=> 2 S-Adenosyl-L-homocysteine + Precorrin 8X + CO2 (R05149, EC 2.1.1.132). Catalysed by precorrin-6B C5,15-methyltransferase / cobalt-precorrin-6B C5,C15-methyltransferase: U737_13360.
9. Precorrin 8X <=> Hydrogenobyrinate (R05177, EC 5.4.99.61). Catalysed by precorrin-8X/cobalt-precorrin-8 methylmutase: U737_13370.
10. Hydrogenobyrinate => Hydrogenobyrinate a,c diamide. Hydrogenobyrinate + 2 L-Glutamine + 2 ATP + 2 H2O <=> Hydrogenobyrinate a,c diamide + 2 Orthophosphate + 2 L-Glutamate + 2 ADP (R05224, EC 6.3.5.9). Catalysed by cobyrinic acid a,c-diamide synthase: U737_07575, U737_13385.
11. Hydrogenobyrinate a,c diamide => Cob(II)yrinate a,c diamide. Hydrogenobyrinate a,c diamide + Cobalt ion + ATP + H2O <=> Cob(II)yrinate a,c diamide + Orthophosphate + ADP + H+ (R05227, EC 6.6.1.2). Catalysed by cobaltochelatase CobN: U737_17800; cobaltochelatase CobS: U737_03320, U737_06355, U737_13265, U737_15280; cobaltochelatase CobT: U737_03335, U737_13280, U737_15295.

De novo pyrimidine biosynthesis, glutamine (+ PRPP) => UMP (module M00051, partly present):
1. L-Glutamine => Carbamoyl phosphate. 2 ATP + L-Glutamine + HCO3- + H2O <=> 2 ADP + Orthophosphate + L-Glutamate + Carbamoyl phosphate (R00575, EC 6.3.5.5). Catalysed by carbamoyl-phosphate synthase large subunit: U737_18065; carbamoyl-phosphate synthase small subunit: U737_18070.
2. Carbamoyl phosphate => N-Carbamoyl-L-aspartate. Carbamoyl phosphate + L-Aspartate <=> Orthophosphate + N-Carbamoyl-L-aspartate (R01397, EC 2.1.3.2). Catalysed by aspartate carbamoyltransferase catalytic subunit: U737_00205.
3. N-Carbamoyl-L-aspartate => (S)-Dihydroorotate. (S)-Dihydroorotate + H2O <=> N-Carbamoyl-L-aspartate (R01993, EC 3.5.2.3). Catalysed by dihydroorotase: U737_00210, U737_17450.
4. (S)-Dihydroorotate => Orotate. (S)-Dihydroorotate + Fumarate <=> Orotate + Succinate (R01867, EC 1.3.98.1). Catalysed by dihydroorotate dehydrogenase (fumarate): U737_16125. Alternatively: (S)-Dihydroorotate + Quinone <=> Orotate + Hydroquinone (R01868, EC 1.3.5.2). Catalysed by dihydroorotate dehydrogenase: U737_21925.
5. Orotate + 5-Phospho-alpha-D-ribose 1-diphosphate => Orotidine 5'-phosphate. Orotidine 5'-phosphate + Diphosphate <=> Orotate + 5-Phospho-alpha-D-ribose 1-diphosphate (R01870, EC 2.4.2.10). Catalysed by orotate phosphoribosyltransferase: U737_01660.
6. Orotidine 5'-phosphate => UMP. Orotidine 5'-phosphate <=> UMP + CO2 (R00965, EC 4.1.1.23). Catalysed by orotidine-5'-phosphate decarboxylase: U737_01465.

Thiamine biosynthesis, prokaryotes, AIR (+ DXP/glycine) => TMP/TPP (module M00895, partly present):
1. Sulfur-carrier protein => Adenylyl-[sulfur-carrier protein]. Reaction R07459. No gene is listed for this step.
2. Adenylyl-[sulfur-carrier protein] => Thiocarboxy-[sulfur-carrier protein]. Reaction R07461. No gene is listed for this step.
3. New starting compound: Glycine => Iminoglycine. Glycine + Oxygen <=> Iminoglycine + Hydrogen peroxide (R07463, EC 1.4.3.19). Catalysed by glycine oxidase: U737_21920.
4. 1-Deoxy-D-xylulose 5-phosphate + Iminoglycine + Thiocarboxy-[sulfur-carrier protein] => 2-[(2R,5Z)-2-Carboxy-4-methylthiazol-5(2H)-ylidene]ethyl phosphate. 1-Deoxy-D-xylulose 5-phosphate + Iminoglycine + Thiocarboxy-[sulfur-carrier protein] <=> 2-[(2R,5Z)-2-Carboxy-4-methylthiazol-5(2H)-ylidene]ethyl phosphate + Sulfur-carrier protein + 2 H2O (R10247, EC 2.8.1.10). Catalysed by thiazole synthase: thiS (U737_23015).
5. 2-[(2R,5Z)-2-Carboxy-4-methylthiazol-5(2H)-ylidene]ethyl phosphate => 2-(2-Carboxy-4-methylthiazol-5-yl)ethyl phosphate. Reaction R09977. No gene is listed for this step.
6. New starting compound: Aminoimidazole ribotide => 4-Amino-2-methyl-5-(phosphooxymethyl)pyrimidine. Aminoimidazole ribotide + S-Adenosyl-L-methionine <=> 4-Amino-2-methyl-5-(phosphooxymethyl)pyrimidine + 5'-Deoxyadenosine + L-Methionine + Formate + CO (R03472, EC 4.1.99.17). Catalysed by phosphomethylpyrimidine synthase: thiC (U737_02475).
7. 4-Amino-2-methyl-5-(phosphooxymethyl)pyrimidine => 4-Amino-5-hydroxymethyl-2-methylpyrimidine diphosphate. ATP + 4-Amino-2-methyl-5-(phosphooxymethyl)pyrimidine <=> ADP + 4-Amino-5-hydroxymethyl-2-methylpyrimidine diphosphate (R04509, EC 2.7.4.7). Catalysed by hydroxymethylpyrimidine/phosphomethylpyrimidine kinase: U737_08395.
8. 4-Amino-5-hydroxymethyl-2-methylpyrimidine diphosphate + 2-(2-Carboxy-4-methylthiazol-5-yl)ethyl phosphate => Thiamin monophosphate. 4-Amino-5-hydroxymethyl-2-methylpyrimidine diphosphate + 2-(2-Carboxy-4-methylthiazol-5-yl)ethyl phosphate <=> Thiamin monophosphate + Diphosphate + CO2 (R10712, EC 2.5.1.3). Catalysed by thiamine-phosphate pyrophosphorylase: U737_08390.
9. Thiamin monophosphate => Thiamin diphosphate. ATP + Thiamin monophosphate <=> ADP + Thiamin diphosphate (R00617, EC 2.7.4.16). Catalysed by thiamine-monophosphate kinase: thiL (U737_12325).

Pyridoxal phosphate biosynthesis, erythrose-4P => pyridoxal-P (module M00124, partly present):
1. D-Erythrose 4-phosphate <=> 4-Phospho-D-erythronate. Reaction R01825. No gene is listed for this step.
2. 4-Phospho-D-erythronate <=> 2-Oxo-3-hydroxy-4-phosphobutanoate. Reaction R04210. No gene is listed for this step.
3. 2-Oxo-3-hydroxy-4-phosphobutanoate <=> O-Phospho-4-hydroxy-L-threonine. O-Phospho-4-hydroxy-L-threonine + 2-Oxoglutarate <=> 2-Oxo-3-hydroxy-4-phosphobutanoate + L-Glutamate (R05085, EC 2.6.1.52). Catalysed by phosphoserine aminotransferase: serC (U737_14540).
4. O-Phospho-4-hydroxy-L-threonine => 2-Amino-3-oxo-4-phosphonooxybutyrate. O-Phospho-4-hydroxy-L-threonine + NAD+ <=> 2-Amino-3-oxo-4-phosphonooxybutyrate + NADH + H+ (R05681, EC 1.1.1.262). Catalysed by 4-hydroxythreonine-4-phosphate dehydrogenase: pdxA (U737_19825).
5. 2-Amino-3-oxo-4-phosphonooxybutyrate => 3-Amino-2-oxopropyl phosphate. 2-Amino-3-oxo-4-phosphonooxybutyrate <=> 3-Amino-2-oxopropyl phosphate + CO2 (R07406, EC 1.1.1.262). Catalysed by 4-hydroxythreonine-4-phosphate dehydrogenase: pdxA.
6. 3-Amino-2-oxopropyl phosphate => Pyridoxine phosphate. 3-Amino-2-oxopropyl phosphate + 1-Deoxy-D-xylulose 5-phosphate <=> Pyridoxine phosphate + Orthophosphate + 2 H2O (R05838, EC 2.6.99.2). Catalysed by pyridoxine 5-phosphate synthase: U737_17510.
7. Pyridoxine phosphate => Pyridoxal phosphate. Reaction R00278. No gene is listed for this step.

Methanofuran biosynthesis (module M00935, partly present):
1. D-Glyceraldehyde 3-phosphate => (5-Formylfuran-3-yl)methyl phosphate. (5-Formylfuran-3-yl)methyl phosphate + Orthophosphate + 2 H2O <=> 2 D-Glyceraldehyde 3-phosphate (R10935, EC 4.2.3.153). Catalysed by (5-formylfuran-3-yl)methyl phosphate synthase: U737_08655.
2. (5-Formylfuran-3-yl)methyl phosphate => [5-(Aminomethyl)furan-3-yl]methyl phosphate. Reaction R11038. No gene is listed for this step.
3. [5-(Aminomethyl)furan-3-yl]methyl phosphate => [5-(Aminomethyl)furan-3-yl]methyl diphosphate. [5-(Aminomethyl)furan-3-yl]methyl phosphate + ATP <=> [5-(Aminomethyl)furan-3-yl]methyl diphosphate + ADP (R11039, EC 2.7.4.31). Catalysed by 5-(aminomethyl)-3-furanmethanol phosphate kinase: U737_14780.
4. New starting compound: L-Tyrosine => Tyramine. Reaction R00736. No gene is listed for this step.
5. Tyramine => gamma-Glutamyltyramine. ATP + Tyramine + L-Glutamate <=> ADP + Orthophosphate + gamma-Glutamyltyramine (R10902, EC 6.3.4.24). Catalysed by tyramine---L-glutamate ligase: U737_14795.
6. [5-(Aminomethyl)furan-3-yl]methyl diphosphate + gamma-Glutamyltyramine => (4-{4-[2-(gamma-L-Glutamylamino)ethyl]phenoxymethyl}furan-2-yl)methanamine. [5-(Aminomethyl)furan-3-yl]methyl diphosphate + gamma-Glutamyltyramine <=> (4-{4-[2-(gamma-L-Glutamylamino)ethyl]phenoxymethyl}furan-2-yl)methanamine + Diphosphate (R11040, EC 2.5.1.131). Catalysed by (4-(4-[2-(gamma-L-glutamylamino)ethyl]phenoxymethyl)furan-2-yl)methanamine synthase: U737_14790.

Further reactions:
Demethylmenaquinol => Menaquinol. Demethylmenaquinol + S-Adenosyl-L-methionine <=> Menaquinol + S-Adenosyl-L-homocysteine (R09736, EC 2.1.1.163). Catalysed by demethylmenaquinone methyltransferase / 2-methoxy-6-polyprenyl-1,4-benzoquinol methylase: ubiE.
Coproporphyrin III => Fe-coproporphyrin III. Fe-coproporphyrin III + 2 H+ <=> Coproporphyrin III + Fe2+ (R11329, EC 4.99.1.9). Catalysed by protoporphyrin/coproporphyrin ferrochelatase: U737_07235.
UDP-glucose => UDP-glucuronate. UDP-glucose + H2O + 2 NAD+ <=> UDP-glucuronate + 2 NADH + 2 H+ (R00286, EC 1.1.1.22). Catalysed by UDPglucose 6-dehydrogenase: U737_22815.
L-Gulonate => L-Gulono-1,4-lactone. L-Gulono-1,4-lactone + H2O <=> L-Gulonate (R02933, EC 3.1.1.17). Catalysed by gluconolactonase: U737_10705.
Thiamin monophosphate => Thiamine. Thiamin monophosphate + H2O <=> Thiamine + Orthophosphate (R02135, EC 3.1.3.1). Catalysed by alkaline phosphatase: U737_05830, U737_06895.
8-Amino-7-(carboxyamino)nonanoate => Dethiobiotin. 8-Amino-7-(carboxyamino)nonanoate + ATP <=> Dethiobiotin + ADP + Orthophosphate (R12934, EC 6.3.3.3). Catalysed by dethiobiotin synthetase: bioD.
Siroheme => 12,18-Didecarboxysiroheme. Siroheme <=> 12,18-Didecarboxysiroheme + 2 CO2 (R12000, EC 4.1.1.111). Catalysed by siroheme decarboxylase: U737_19775, U737_19780, U737_19785, U737_19790.
Chorismate => 4-Amino-4-deoxychorismate. Chorismate + L-Glutamine <=> 4-Amino-4-deoxychorismate + L-Glutamate (R01716, EC 2.6.1.85). Catalysed by para-aminobenzoate synthetase component I: pabB (U737_14785).
4-Amino-4-deoxychorismate => 4-Aminobenzoate. 4-Amino-4-deoxychorismate <=> 4-Aminobenzoate + Pyruvate (R05553, EC 4.1.3.38). Catalysed by 4-amino-4-deoxychorismate lyase: U737_04975.
Phylloquinone => Phylloquinol. Phylloquinone + NADH + H+ <=> Phylloquinol + NAD+ (R03816, EC 1.6.5.2). Catalysed by NAD(P)H dehydrogenase (quinone): U737_24000.
Heme => Heme O. Heme + H2O + trans,trans-Farnesyl diphosphate <=> Heme O + Diphosphate (R07411, EC 2.5.1.141). Catalysed by heme o synthase: U737_02150.
Heme O => Heme A. Heme O + H2O + 2 Acceptor <=> Heme A + 2 Reduced acceptor (R07412, EC 1.17.99.9). Catalysed by heme a synthase: U737_13790.
GTP => 7,8-Dihydroneopterin 3'-triphosphate. GTP + H2O <=> 7,8-Dihydroneopterin 3'-triphosphate + Formate (R00424, EC 3.5.4.16). Catalysed by GTP cyclohydrolase IA: folE; GTP cyclohydrolase IB: U737_16715.
7,8-Dihydroneopterin 3'-triphosphate => 6-Pyruvoyltetrahydropterin. 7,8-Dihydroneopterin 3'-triphosphate <=> 6-Pyruvoyltetrahydropterin + Triphosphate (R04286, EC 4.2.3.12). Catalysed by 6-pyruvoyltetrahydropterin/6-carboxytetrahydropterin synthase: U737_05175, U737_10915, queD (U737_15205).
4-Methyl-5-(2-phosphooxyethyl)thiazole + 4-Amino-5-hydroxymethyl-2-methylpyrimidine diphosphate => Thiamin monophosphate. 4-Amino-5-hydroxymethyl-2-methylpyrimidine diphosphate + 4-Methyl-5-(2-phosphooxyethyl)thiazole <=> Diphosphate + Thiamin monophosphate (R03223, EC 2.5.1.3). Catalysed by thiamine-phosphate pyrophosphorylase: U737_08390.
Menaquinone => Menaquinol. Menaquinone + H+ + NADH <=> Menaquinol + NAD+ (R02964, EC 1.6.5.2). Catalysed by NAD(P)H dehydrogenase (quinone): U737_24000.
NAD+ => NADP+. ATP + NAD+ <=> ADP + NADP+ (R00104, EC 2.7.1.23). Catalysed by NAD+ kinase: U737_15815.
Dihydrofolate <=> Folate. Dihydrofolate + NAD+ <=> Folate + NADH + H+ (R02235, EC 1.5.1.3). Catalysed by dihydrofolate reductase: U737_23270.
Folate => Tetrahydrofolate. Tetrahydrofolate + 2 NAD+ <=> Folate + 2 NADH + 2 H+ (R00937, EC 1.5.1.3). Catalysed by dihydrofolate reductase: U737_23270.
Tetrahydrofolate <=> THF-L-glutamate. ATP + Tetrahydrofolate + L-Glutamate <=> ADP + Orthophosphate + THF-L-glutamate (R00942, EC 6.3.2.17). Catalysed by dihydrofolate synthase / folylpolyglutamate synthase: U737_12405.
Folate => Tetrahydrofolate. Tetrahydrofolate + 2 NADP+ <=> Folate + 2 NADPH + 2 H+ (R00940, EC 1.5.1.3). Catalysed by dihydrofolate reductase: U737_23270.
Dihydrofolate <=> Folate. Dihydrofolate + NADP+ <=> Folate + NADPH + H+ (R02236, EC 1.5.1.3). Catalysed by dihydrofolate reductase: U737_23270.
UDP-glucuronate <=> UDP-D-galacturonate (R01385, EC 5.1.3.6). Catalysed by UDP-glucuronate 4-epimerase: U737_08260.
4-Amino-5-hydroxymethyl-2-methylpyrimidine => 4-Amino-2-methyl-5-(phosphooxymethyl)pyrimidine. ATP + 4-Amino-5-hydroxymethyl-2-methylpyrimidine <=> ADP + 4-Amino-2-methyl-5-(phosphooxymethyl)pyrimidine (R03471, EC 2.7.1.49). Catalysed by hydroxymethylpyrimidine/phosphomethylpyrimidine kinase: U737_08395.
Enzyme N6-(dihydrolipoyl)lysine <=> Enzyme N6-(lipoyl)lysine. Enzyme N6-(dihydrolipoyl)lysine + NAD+ <=> Enzyme N6-(lipoyl)lysine + NADH + H+ (R07618, EC 1.8.1.4). Catalysed by dihydrolipoyl dehydrogenase: lpdA (U737_01210).
L-Methionine => S-Adenosyl-L-methionine. Orthophosphate + Diphosphate + S-Adenosyl-L-methionine <=> ATP + L-Methionine + H2O (R00177, EC 2.5.1.6). Catalysed by S-adenosylmethionine synthetase: U737_21815.
Nicotinate => Nicotinate D-ribonucleotide. Nicotinate D-ribonucleotide + Diphosphate + ADP + Orthophosphate <=> Nicotinate + 5-Phospho-alpha-D-ribose 1-diphosphate + ATP + H2O + H+ (R01724, EC 6.3.4.21). Catalysed by nicotinate phosphoribosyltransferase: pncB (U737_23375).
Cob(I)alamin => Cobamide coenzyme. ATP + Cob(I)alamin <=> Triphosphate + Cobamide coenzyme (R01492, EC 2.5.1.17). Catalysed by cob(I)alamin adenosyltransferase: cobO.
Biopterin => Tetrahydrobiopterin. Tetrahydrobiopterin + 2 NADP+ <=> Biopterin + 2 NADPH + 2 H+ (R01812, EC 1.5.1.33). Catalysed by pteridine reductase: U737_21865.
5,6,7,8-Tetrahydromethanopterin => Tetrahydrosarcinapterin. ATP + 5,6,7,8-Tetrahydromethanopterin + L-Glutamate <=> ADP + Orthophosphate + Tetrahydrosarcinapterin (R09594, EC 6.3.2.33). Catalysed by tetrahydromethanopterin:alpha-L-glutamate ligase: U737_14815.
L-Cysteine => [Enzyme]-S-sulfanylcysteine. [Enzyme]-cysteine + L-Cysteine <=> [Enzyme]-S-sulfanylcysteine + L-Alanine (R07460, EC 2.8.1.7). Catalysed by cysteine desulfurase: U737_17105, nifS (U737_20485).
Reduced FMN => Dimethylbenzimidazole. Reduced FMN + Oxygen <=> Dimethylbenzimidazole + D-Erythrose 4-phosphate + H2O (R09083, EC 1.13.11.79). Catalysed by 5,6-dimethylbenzimidazole synthase: bluB (U737_00615).
7,8-Dihydromethanopterin => 5,6,7,8-Tetrahydromethanopterin. 5,6,7,8-Tetrahydromethanopterin + Acceptor <=> 7,8-Dihydromethanopterin + Reduced acceptor (R10802, EC 1.5.99.15). Catalysed by dihydromethanopterin reductase (acceptor): U737_09955.
Biopterin => 7,8-Dihydrobiopterin. 7,8-Dihydrobiopterin + NADP+ <=> Biopterin + NADPH + H+ (R12644, EC 1.5.1.33). Catalysed by pteridine reductase: U737_21865.
7,8-Dihydrobiopterin => Tetrahydrobiopterin. Tetrahydrobiopterin + NADP+ <=> 7,8-Dihydrobiopterin + NADPH + H+ (R11765, EC 1.5.1.3, 1.5.1.33). Catalysed by dihydrofolate reductase: U737_23270; pteridine reductase: U737_21865.
THF-polyglutamate <=> THF-polyglutamate. ATP + THF-polyglutamate(n) + L-Glutamate <=> ADP + Orthophosphate + THF-polyglutamate(n+1) (R04241, EC 6.3.2.17). Catalysed by dihydrofolate synthase / folylpolyglutamate synthase: U737_12405.

Modules complete in this genome:
Tetrahydrofolate biosynthesis, GTP => THF (M00126)
Adenine ribonucleotide biosynthesis, IMP => ADP,ATP (M00049)
Pyrimidine ribonucleotide biosynthesis, UMP => UDP/UTP,CDP/CTP (M00052)
C1-unit interconversion, prokaryotes (M00140)
NAD biosynthesis, aspartate => quinolinate => NAD (M00115)
Glutathione biosynthesis, glutamate => glutathione (M00118)
Pantothenate biosynthesis, valine/L-aspartate => pantothenate (M00119)
Coenzyme A biosynthesis, pantothenate => CoA (M00120)
Heme biosynthesis, plants and bacteria, glutamate => heme (M00121)
Cobalamin biosynthesis, cobyrinate a,c-diamide => cobalamin (M00122)
Biotin biosynthesis, pimeloyl-ACP/CoA => biotin (M00123)
Siroheme biosynthesis, glutamyl-tRNA => siroheme (M00846)
Lipoic acid biosynthesis, plants and bacteria, octanoyl-ACP => dihydrolipoyl-E2/H (M00881)
Molybdenum cofactor biosynthesis, GTP => molybdenum cofactor (M00880)
